One subsystem of Path2Models BMID000000140300, a genome-scale metabolic model of Streptococcus pneumoniae (strain 670-6B): 1 reaction and 1 gene.
The model assigns no subsystems; reactions are grouped by the KEGG pathway of their KEGG reaction, so a group may be only a fragment of its pathway. Arrows are two-way because the pipeline did not curate directions.

- H2O + trans-dec-2-enoyl-CoA ⇌ (S)-3-hydroxydecanoyl-CoA in the intracellular. (S)-Hydroxydecanoyl-CoA hydro-lyase (EC 4.2.1.17, 4.2.1.74), encoded by MetaCyc_GHX7_489_MONOMER.

Subsystem: Fatty acid elongation